Polycyclic aromatic hydrocarbon degradation in Geobacillus thermoleovorans CCB_US3_UF5
Subsystem of Path2Models BMID000000140560, a genome-scale metabolic model of Geobacillus thermoleovorans CCB_US3_UF5. It holds 1 reaction.
The model assigns no subsystems; reactions are grouped by the KEGG pathway of their KEGG reaction, so a group may be only a fragment of its pathway. Arrows are two-way because the pipeline did not curate directions.

reaction | equation | compartment | EC | gene rule | PMID
MNXR4119_i: Protocatechuate:oxygen 3,4-oxidoreductase (decyclizing) | 2 H(+) + 3-carboxy-cis,cis-muconate(3-) ⇌ 3,4-dihydroxybenzoate + dioxygen | intracellular | 1.13.11.3 | - | -